Lactobacillus salivarius strain JCM 1040 (Tjmoutinho/Lactobacillus): Terpenoid backbone biosynthesis
Organism: Ligilactobacillus salivarius
9 reactions and 8 genes.
The model file names no subsystems; reactions are grouped by the subsystem or pathway that their identifiers have in BiGG, VMH, KEGG or MetaCyc, so a group may be only a fragment of its pathway.

1. ATP:(R)-mevalonate 5-phosphotransferase, EC 2.7.1.36
   ATP + Mevalonic acid <-> ADP + H+ + 5-phosphomevalonate  (cytosol)
   Genes: 1624__SBML_DOT7SBML_DOT__peg_._1655 or 1624__SBML_DOT7SBML_DOT__peg_._475

2. ATP:(R)-5-phosphomevalonate phosphotransferase, EC 2.7.4.2
   ATP + H+ + 5-phosphomevalonate <-> ADP + 5-diphosphomevalonate  (cytosol)
   Genes: 1624__SBML_DOT7SBML_DOT__peg_._1653

3. ATP:(R)-5-diphosphomevalonate carboxy-lyase (adding ATP; isopentenyl-diphosphate-forming), EC 4.1.1.33
   ATP + 5-diphosphomevalonate -> ADP + Phosphate + CO2 + Isopentenyldiphosphate  (cytosol)
   Genes: 1624__SBML_DOT7SBML_DOT__peg_._1654

4. Isopentenyl-diphosphate delta3-delta2-isomerase, EC 5.3.3.2
   Isopentenyldiphosphate <-> DMAPP  (cytosol)
   Genes: 1624__SBML_DOT7SBML_DOT__peg_._1652

5. Dimethylallyl-diphosphate:isopentenyl-diphosphate, EC 2.5.1.1
   Isopentenyldiphosphate + DMAPP -> PPi + H+ + Geranyldiphosphate  (cytosol)
   Genes: 1624__SBML_DOT7SBML_DOT__peg_._1506

6. Geranyl-diphosphate:isopentenyl-diphosphate geranyltrans-transferase, EC 2.5.1.10
   Isopentenyldiphosphate + Geranyldiphosphate -> PPi + H+ + Farnesyldiphosphate  (cytosol)
   Genes: 1624__SBML_DOT7SBML_DOT__peg_._1506 or 1624__SBML_DOT7SBML_DOT__peg_._1506

7. Undecaprenyl diphosphate synthase, EC 2.5.1.31
   8 Isopentenyldiphosphate + Farnesyldiphosphate <-> 8 PPi + 8 H+ + Bactoprenyl diphosphate  (cytosol)
   Genes: 1624__SBML_DOT7SBML_DOT__peg_._1534

8. (2E,6E)-farnesyl-diphosphate:isopentenyl-diphosphate farnesyltranstransferase (adding 3 isopentenyl units), EC 2.5.1.83
   3 Isopentenyldiphosphate + Farnesyldiphosphate -> 3 PPi + 3 H+ + all-trans-Hexaprenyl diphosphate  (cytosol)

9. (R)-Mevalonate:NAD+ oxidoreductase (CoA-acetylating), EC 1.1.1.88
   2 NAD + CoA + Mevalonic acid <-> 2 NADH + 2 H+ + HMG-CoA  (cytosol)
   Genes: 1624__SBML_DOT7SBML_DOT__peg_._1209

Genes: 1624__SBML_DOT7SBML_DOT__peg_._1652, 1624__SBML_DOT7SBML_DOT__peg_._1654, 1624__SBML_DOT7SBML_DOT__peg_._1655, 1624__SBML_DOT7SBML_DOT__peg_._475, 1624__SBML_DOT7SBML_DOT__peg_._1209, 1624__SBML_DOT7SBML_DOT__peg_._1506, 1624__SBML_DOT7SBML_DOT__peg_._1653, 1624__SBML_DOT7SBML_DOT__peg_._1534